Fructose and mannose metabolism in Streptococcus agalactiae serotype III (strain NEM316)
Subsystem of Path2Models BMID000000141059, a genome-scale metabolic model of Streptococcus agalactiae serotype III (strain NEM316). It holds 14 reactions and 16 genes.
The model assigns no subsystems; reactions are grouped by the KEGG pathway of their KEGG reaction, so a group may be only a fragment of its pathway. Arrows are two-way because the pipeline did not curate directions.

1. D-fructose-1,6-bisphosphate D-glyceraldehyde-3-phosphate-lyase (glycerone-phosphate-forming) (MNXR2184_i), EC 4.1.2.13
   D-fructofuranose 1,6-bisphosphate(4-) <=> D-glyceraldehyde 3-phosphate + glycerone phosphate  (intracellular)
   Genes: gbs0125

2. D-glyceraldehyde-3-phosphate aldose-ketose-isomerase (MNXR5115_i), EC 5.3.1.1
   glycerone phosphate <=> D-glyceraldehyde 3-phosphate  (intracellular)
   Genes: gbs0783

3. D-Fructose 1-phosphate D-glyceraldehyde-3-phosphate-lyase (MNXR2185_i), EC 4.1.2.13
   D-glyceraldehyde + glycerone phosphate <=> D-fructofuranose 1-phosphate(2-)  (intracellular)
   Genes: gbs0125

4. Protein-N(pai)-phosphohistidine:sugar N(pai)-phosphotransferase (MNXR59461_i), EC 2.7.1.69
   2 H(+) + Protein histidine + D-fructofuranose 1-phosphate(2-) <=> beta-D-fructofuranose + Protein N(pi)-phospho-L-histidine  (intracellular)
   Genes: gbs1416

5. Protein-N(pai)-phosphohistidine:sugar N(pai)-phosphotransferase (MNXR15097_i), EC 2.7.1.69
   2 H(+) + D-mannopyranose 6-phosphate(2-) + Protein histidine <=> D-mannopyranose + Protein N(pi)-phospho-L-histidine  (intracellular)
   Genes: gbs0346 or gbs0347 or gbs0348 or gbs1936 or gbs1937 or gbs1938 or gbs1939

6. ATP:D-mannose 6-phosphotransferase (MNXR2949_i), EC 2.7.1.1, 2.7.1.7
   H(+) + D-mannopyranose 6-phosphate(2-) + ADP <=> D-mannopyranose + ATP  (intracellular)
   Genes: gbs0346 or gbs0347 or gbs0348 or gbs1936 or gbs1937 or gbs1938 or gbs1939

7. ATP:D-fructose 6-phosphotransferase (MNXR35952_i), EC 2.7.1.1, 2.7.1.4
   H(+) + ADP + beta-D-fructofuranose 6-phosphate(2-) <=> beta-D-fructofuranose + ATP  (intracellular)
   Genes: gbs1733

8. ATP:D-fructose 1-phosphotransferase (MNXR20480_i), EC 2.7.1.3
   H(+) + ADP + D-fructofuranose 1-phosphate(2-) <=> beta-D-fructofuranose + ATP  (intracellular)
   Genes: gbs1416

9. ATP:D-fructose-1-phosphate 6-phosphotransferase (MNXR2301_i), EC 2.7.1.56
   H(+) + D-fructofuranose 1,6-bisphosphate(4-) + ADP <=> ATP + D-fructofuranose 1-phosphate(2-)  (intracellular)
   Genes: gbs1417

10. ATP:D-fructose-6-phosphate 1-phosphotransferase (MNXR39694_i), EC 2.7.1.11
   H(+) + D-fructofuranose 1,6-bisphosphate(4-) + ADP <=> ATP + beta-D-fructofuranose 6-phosphate(2-)  (intracellular)
   Genes: gbs0930 or gbs0562

11. D-Fructose-1,6-bisphosphate 1-phosphohydrolase (MNXR39683_i), EC 3.1.3.11
   H2O + D-fructofuranose 1,6-bisphosphate(4-) <=> beta-D-fructofuranose 6-phosphate(2-) + phosphate  (intracellular)
   Genes: gbs0562 or gbs0930

12. D-mannose-6-phosphate aldose-ketose-isomerase (MNXR35641_i), EC 5.3.1.8
   beta-D-fructofuranose 6-phosphate(2-) <=> D-mannopyranose 6-phosphate(2-)  (intracellular)
   Genes: gbs1732

13. D-mannose 6-phosphate 1,6-phosphomutase (MNXR4351_i), EC 5.4.2.8
   alpha-D-mannose 1-phosphate(2-) <=> D-mannopyranose 6-phosphate(2-)  (intracellular)
   Genes: gbs0539

14. diphosphate:D-fructose-6-phosphate 1-phosphotransferase (MNXR39690_i), EC 2.7.1.90
   H(+) + D-fructofuranose 1,6-bisphosphate(4-) + phosphate <=> diphosphate(3-) + beta-D-fructofuranose 6-phosphate(2-)  (intracellular)
   Genes: gbs0562 or gbs0930